tarmodelcandida only guolv (hongzhonglu/AlphaGEM): Transport [erm, vm]
Organism: an organism or community that the file does not name
40 reactions.

1. phosphatidate (1-16:0, 2-16:1) transport, ER membrane-vacuolar membrane
   phosphatidate (1-16:0, 2-16:1) [erm] <-> phosphatidate (1-16:0, 2-16:1) [vm]

2. phosphatidate (1-16:1, 2-16:1) transport, ER membrane-vacuolar membrane
   phosphatidate (1-16:1, 2-16:1) [erm] <-> phosphatidate (1-16:1, 2-16:1) [vm]

3. phosphatidate (1-18:0, 2-16:1) transport, ER membrane-vacuolar membrane
   phosphatidate (1-18:0, 2-16:1) [erm] <-> phosphatidate (1-18:0, 2-16:1) [vm]

4. phosphatidate (1-18:1, 2-16:1) transport, ER membrane-vacuolar membrane
   phosphatidate (1-18:1, 2-16:1) [erm] <-> phosphatidate (1-18:1, 2-16:1) [vm]

5. phosphatidate (1-16:0, 2-18:1) transport, ER membrane-vacuolar membrane
   phosphatidate (1-16:0, 2-18:1) [erm] <-> phosphatidate (1-16:0, 2-18:1) [vm]

6. phosphatidate (1-16:1, 2-18:1) transport, ER membrane-vacuolar membrane
   phosphatidate (1-16:1, 2-18:1) [erm] <-> phosphatidate (1-16:1, 2-18:1) [vm]

7. phosphatidate (1-18:0, 2-18:1) transport, ER membrane-vacuolar membrane
   phosphatidate (1-18:0, 2-18:1) [erm] <-> phosphatidate (1-18:0, 2-18:1) [vm]

8. phosphatidate (1-18:1, 2-18:1) transport, ER membrane-vacuolar membrane
   phosphatidate (1-18:1, 2-18:1) [erm] <-> phosphatidate (1-18:1, 2-18:1) [vm]

9. 1-phosphatidyl-1D-myo-inositol (1-16:0, 2-16:1) transport, ER membrane-vacuolar membrane
   1-phosphatidyl-1D-myo-inositol (1-16:0, 2-16:1) [erm] <-> 1-phosphatidyl-1D-myo-inositol (1-16:0, 2-16:1) [vm]

10. 1-phosphatidyl-1D-myo-inositol (1-16:1, 2-16:1) transport, ER membrane-vacuolar membrane
   1-phosphatidyl-1D-myo-inositol (1-16:1, 2-16:1) [erm] <-> 1-phosphatidyl-1D-myo-inositol (1-16:1, 2-16:1) [vm]

11. 1-phosphatidyl-1D-myo-inositol (1-18:0, 2-16:1) transport, ER membrane-vacuolar membrane
   1-phosphatidyl-1D-myo-inositol (1-18:0, 2-16:1) [erm] <-> 1-phosphatidyl-1D-myo-inositol (1-18:0, 2-16:1) [vm]

12. 1-phosphatidyl-1D-myo-inositol (1-18:1, 2-16:1) transport, ER membrane-vacuolar membrane
   1-phosphatidyl-1D-myo-inositol (1-18:1, 2-16:1) [erm] <-> 1-phosphatidyl-1D-myo-inositol (1-18:1, 2-16:1) [vm]

13. 1-phosphatidyl-1D-myo-inositol (1-16:0, 2-18:1) transport, ER membrane-vacuolar membrane
   1-phosphatidyl-1D-myo-inositol (1-16:0, 2-18:1) [erm] <-> 1-phosphatidyl-1D-myo-inositol (1-16:0, 2-18:1) [vm]

14. 1-phosphatidyl-1D-myo-inositol (1-16:1, 2-18:1) transport, ER membrane-vacuolar membrane
   1-phosphatidyl-1D-myo-inositol (1-16:1, 2-18:1) [erm] <-> 1-phosphatidyl-1D-myo-inositol (1-16:1, 2-18:1) [vm]

15. 1-phosphatidyl-1D-myo-inositol (1-18:0, 2-18:1) transport, ER membrane-vacuolar membrane
   1-phosphatidyl-1D-myo-inositol (1-18:0, 2-18:1) [erm] <-> 1-phosphatidyl-1D-myo-inositol (1-18:0, 2-18:1) [vm]

16. 1-phosphatidyl-1D-myo-inositol (1-18:1, 2-18:1) transport, ER membrane-vacuolar membrane
   1-phosphatidyl-1D-myo-inositol (1-18:1, 2-18:1) [erm] <-> 1-phosphatidyl-1D-myo-inositol (1-18:1, 2-18:1) [vm]

17. phosphatidyl-L-serine (1-16:0, 2-16:1) transport, ER membrane-vacuolar membrane
   phosphatidyl-L-serine (1-16:0, 2-16:1) [erm] <-> phosphatidyl-L-serine (1-16:0, 2-16:1) [vm]

18. phosphatidyl-L-serine (1-16:1, 2-16:1) transport, ER membrane-vacuolar membrane
   phosphatidyl-L-serine (1-16:1, 2-16:1) [erm] <-> phosphatidyl-L-serine (1-16:1, 2-16:1) [vm]

19. phosphatidyl-L-serine (1-18:0, 2-16:1) transport, ER membrane-vacuolar membrane
   phosphatidyl-L-serine (1-18:0, 2-16:1) [erm] <-> phosphatidyl-L-serine (1-18:0, 2-16:1) [vm]

20. phosphatidyl-L-serine (1-18:1, 2-16:1) transport, ER membrane-vacuolar membrane
   phosphatidyl-L-serine (1-18:1, 2-16:1) [erm] <-> phosphatidyl-L-serine (1-18:1, 2-16:1) [vm]

21. phosphatidyl-L-serine (1-16:0, 2-18:1) transport, ER membrane-vacuolar membrane
   phosphatidyl-L-serine (1-16:0, 2-18:1) [erm] <-> phosphatidyl-L-serine (1-16:0, 2-18:1) [vm]

22. phosphatidyl-L-serine (1-16:1, 2-18:1) transport, ER membrane-vacuolar membrane
   phosphatidyl-L-serine (1-16:1, 2-18:1) [erm] <-> phosphatidyl-L-serine (1-16:1, 2-18:1) [vm]

23. phosphatidyl-L-serine (1-18:0, 2-18:1) transport, ER membrane-vacuolar membrane
   phosphatidyl-L-serine (1-18:0, 2-18:1) [erm] <-> phosphatidyl-L-serine (1-18:0, 2-18:1) [vm]

24. phosphatidyl-L-serine (1-18:1, 2-18:1) transport, ER membrane-vacuolar membrane
   phosphatidyl-L-serine (1-18:1, 2-18:1) [erm] <-> phosphatidyl-L-serine (1-18:1, 2-18:1) [vm]

25. phosphatidylethanolamine (1-16:0, 2-16:1) transport, vacuolar membrane-ER membrane
   phosphatidylethanolamine (1-16:0, 2-16:1) [vm] <-> phosphatidylethanolamine (1-16:0, 2-16:1) [erm]

26. phosphatidylethanolamine (1-16:1, 2-16:1) transport, vacuolar membrane-ER membrane
   phosphatidylethanolamine (1-16:1, 2-16:1) [vm] <-> phosphatidylethanolamine (1-16:1, 2-16:1) [erm]

27. phosphatidylethanolamine (1-18:0, 2-16:1) transport, vacuolar membrane-ER membrane
   phosphatidylethanolamine (1-18:0, 2-16:1) [vm] <-> phosphatidylethanolamine (1-18:0, 2-16:1) [erm]

28. phosphatidylethanolamine (1-18:1, 2-16:1) transport, vacuolar membrane-ER membrane
   phosphatidylethanolamine (1-18:1, 2-16:1) [vm] <-> phosphatidylethanolamine (1-18:1, 2-16:1) [erm]

29. phosphatidylethanolamine (1-16:0, 2-18:1) transport, vacuolar membrane-ER membrane
   phosphatidylethanolamine (1-16:0, 2-18:1) [vm] <-> phosphatidylethanolamine (1-16:0, 2-18:1) [erm]

30. phosphatidylethanolamine (1-16:1, 2-18:1) transport, vacuolar membrane-ER membrane
   phosphatidylethanolamine (1-16:1, 2-18:1) [vm] <-> phosphatidylethanolamine (1-16:1, 2-18:1) [erm]

31. phosphatidylethanolamine (1-18:0, 2-18:1) transport, vacuolar membrane-ER membrane
   phosphatidylethanolamine (1-18:0, 2-18:1) [vm] <-> phosphatidylethanolamine (1-18:0, 2-18:1) [erm]

32. phosphatidylethanolamine (1-18:1, 2-18:1) transport, vacuolar membrane-ER membrane
   phosphatidylethanolamine (1-18:1, 2-18:1) [vm] <-> phosphatidylethanolamine (1-18:1, 2-18:1) [erm]

33. 1-phosphatidyl-1D-myo-inositol 3-phosphate (1-16:0, 2-16:1) transport, vacuolar membrane-ER membrane
   1-phosphatidyl-1D-myo-inositol 3-phosphate (1-16:0, 2-16:1) [vm] <-> 1-phosphatidyl-1D-myo-inositol 3-phosphate (1-16:0, 2-16:1) [erm]

34. 1-phosphatidyl-1D-myo-inositol 3-phosphate (1-16:1, 2-16:1) transport, vacuolar membrane-ER membrane
   1-phosphatidyl-1D-myo-inositol 3-phosphate (1-16:1, 2-16:1) [vm] <-> 1-phosphatidyl-1D-myo-inositol 3-phosphate (1-16:1, 2-16:1) [erm]

35. 1-phosphatidyl-1D-myo-inositol 3-phosphate (1-18:0, 2-16:1) transport, vacuolar membrane-ER membrane
   1-phosphatidyl-1D-myo-inositol 3-phosphate (1-18:0, 2-16:1) [vm] <-> 1-phosphatidyl-1D-myo-inositol 3-phosphate (1-18:0, 2-16:1) [erm]

36. 1-phosphatidyl-1D-myo-inositol 3-phosphate (1-18:1, 2-16:1) transport, vacuolar membrane-ER membrane
   1-phosphatidyl-1D-myo-inositol 3-phosphate (1-18:1, 2-16:1) [vm] <-> 1-phosphatidyl-1D-myo-inositol 3-phosphate (1-18:1, 2-16:1) [erm]

37. 1-phosphatidyl-1D-myo-inositol 3-phosphate (1-16:0, 2-18:1) transport, vacuolar membrane-ER membrane
   1-phosphatidyl-1D-myo-inositol 3-phosphate (1-16:0, 2-18:1) [vm] <-> 1-phosphatidyl-1D-myo-inositol 3-phosphate (1-16:0, 2-18:1) [erm]

38. 1-phosphatidyl-1D-myo-inositol 3-phosphate (1-16:1, 2-18:1) transport, vacuolar membrane-ER membrane
   1-phosphatidyl-1D-myo-inositol 3-phosphate (1-16:1, 2-18:1) [vm] <-> 1-phosphatidyl-1D-myo-inositol 3-phosphate (1-16:1, 2-18:1) [erm]

39. 1-phosphatidyl-1D-myo-inositol 3-phosphate (1-18:0, 2-18:1) transport, vacuolar membrane-ER membrane
   1-phosphatidyl-1D-myo-inositol 3-phosphate (1-18:0, 2-18:1) [vm] <-> 1-phosphatidyl-1D-myo-inositol 3-phosphate (1-18:0, 2-18:1) [erm]

40. 1-phosphatidyl-1D-myo-inositol 3-phosphate (1-18:1, 2-18:1) transport, vacuolar membrane-ER membrane
   1-phosphatidyl-1D-myo-inositol 3-phosphate (1-18:1, 2-18:1) [vm] <-> 1-phosphatidyl-1D-myo-inositol 3-phosphate (1-18:1, 2-18:1) [erm]